AGORA2 Escherichia coli O157 H7 str 2149: Glycolysis/gluconeogenesis
Organism: Escherichia coli O157 H7 str 2149
33 reactions and 39 genes.

1. 6-phospho-beta-glucosidase (6PHBG), EC 3.2.1.86
   H2O + Salicin 6-phosphate => 2-(Hydroxymethyl)phenol + D-Glucose 6-phosphate  (cytosol)
   Genes: A4C44_RS04800

2. alpha-D-Glucose 6-phosphate ketol-isomerase (G6PI), EC 5.3.1.9
   D-Glucose 6-phosphate <=> beta-D-glucose 6-phosphate  (cytosol)
   Genes: A4C44_RS25985

3. beta-D-Glucose 6-phosphate ketol-isomerase (G6PI3), EC 5.3.1.9
   beta-D-glucose 6-phosphate <=> D-Fructose 6-phosphate  (cytosol)
   Genes: A4C44_RS25985

4. Phosphofructokinase (PFK), EC 2.7.1.11
   ATP + D-Fructose 6-phosphate => ADP + D-Fructose 1,6-bisphosphate + H+  (cytosol)
   Genes: A4C44_RS12115 or A4C44_RS26640

5. Fructose-Bisphosphate Aldolase (FBA), EC 4.1.2.13
   D-Fructose 1,6-bisphosphate <=> Dihydroxyacetone phosphate + Glyceraldehyde 3-phosphate  (cytosol)
   Genes: A4C44_RS04680 or A4C44_RS09260

6. Triose-Phosphate Isomerase (TPI), EC 5.3.1.1
   Dihydroxyacetone phosphate <=> Glyceraldehyde 3-phosphate  (cytosol)
   Genes: A4C44_RS26620

7. Glyceraldehyde-3-Phosphate Dehydrogenase (GAPD), EC 1.2.1.12, 1.2.1.59
   Glyceraldehyde 3-phosphate + NAD+ + phosphate <=> 3-Phospho-D-glyceroyl phosphate + H+ + NADH  (cytosol)
   Genes: A4C44_RS14285 or A4C44_RS11800

8. Acylphosphatase (ACYP), EC 3.6.1.7
   3-Phospho-D-glyceroyl phosphate + H2O => 3-Phospho-D-glycerate + H+ + phosphate  (cytosol)
   Genes: A4C44_RS18530

9. Phosphoglycerate Kinase (PGK), EC 2.7.2.3
   3-Phospho-D-glycerate + ATP <=> 3-Phospho-D-glyceroyl phosphate + ADP  (cytosol)
   Genes: A4C44_RS04675

10. Phosphoglycerate Mutase (PGM), EC 5.4.2.1, 5.4.2.11, 5.4.2.12
   D-Glycerate 2-phosphate <=> 3-Phospho-D-glycerate  (cytosol)
   Genes: (A4C44_RS24005 or A4C44_RS19870) or A4C44_RS00995

11. Fructose-Bisphosphatase (FBP), EC 3.1.3.11
   D-Fructose 1,6-bisphosphate + H2O => D-Fructose 6-phosphate + phosphate  (cytosol)
   Genes: (A4C44_RS26590 or A4C44_RS04630) or A4C44_RS24800

12. Glucose-6-Phosphate Isomerase (PGI), EC 5.3.1.9
   D-Glucose 6-phosphate <=> D-Fructose 6-phosphate  (cytosol)
   Genes: A4C44_RS25985

13. phosphoglucomutase (PGMT2), EC 5.4.2.2
   beta D-Glucose 1-phosphate <=> beta-D-glucose 6-phosphate  (cytosol)
   Genes: A4C44_RS14580

14. Phosphoglucomutase (PGMT), EC 5.4.2.2, 5.4.2.5, 5.4.2.8
   D-Glucose 1-phosphate <=> D-Glucose 6-phosphate  (cytosol)
   Genes: A4C44_RS20250

15. Salicin 6 phosphate glucohydrolase (6PHBG2), EC 3.2.1.86
   H2O + Salicin 6-phosphate => 2-(Hydroxymethyl)phenol + beta-D-glucose 6-phosphate  (cytosol)
   Genes: A4C44_RS05845 or A4C44_RS04800

16. Arbutin 6-phosphate glucohydrolase (AB6PGH), EC 3.2.1.86
   Arbutin 6-phosphate + H2O => D-Glucose 6-phosphate + Hydroquinone  (cytosol)
   Genes: A4C44_RS04800

17. Arbutin 6-phosphate glucohydrolase (AB6PGH2), EC 3.2.1.86
   Arbutin 6-phosphate + H2O => beta-D-glucose 6-phosphate + Hydroquinone  (cytosol)
   Genes: A4C44_RS05845 or A4C44_RS04800

18. Acetyl Coenzyme A Synthetase (ACS), EC 6.2.1.1
   Acetate + ATP + CoA => Acetyl-CoA + AMP + Diphosphate  (cytosol)
   Genes: A4C44_RS25660

19. pyruvate dehydrogenase (dihydrolipoamide) reversible (PDHbr), EC 2.3.1.12
   S-Acetyldihydrolipoamide + CoA <=> Acetyl-CoA + dihydrolipoamide  (cytosol)
   Genes: A4C44_RS23350

20. pyruvate dehydrogenase (dihydrolipoamide dehydrogenase) (PDHc), EC 1.8.1.4
   dihydrolipoamide + NAD+ => H+ + lipoamide + NADH  (cytosol)
   Genes: A4C44_RS23345 or A4C44_RS23345 or A4C44_RS22200

21. alcohol dehydrogenase (ethanol) (ALCD2x), EC 1.1.1.1, 1.1.1.71
   Ethanol + NAD+ <=> Acetaldehyde + H+ + NADH  (cytosol)
   Genes: A4C44_RS01120 or A4C44_RS22025 or A4C44_RS13965 or A4C44_RS24645 or A4C44_RS15410

22. 6-phospho-beta-glucosidase (BGLA1), EC 3.2.1.86
   6-Phospho-beta-D-glucosyl-(1,4)-D-glucose + H2O => D-Glucose 6-phosphate + D-glucose  (cytosol)
   Genes: A4C44_RS04800

23. aldose 1-epimerase (glucose), reversible (GALM1r), EC 5.1.3.3
   beta D-glucose <=> D-glucose  (cytosol)
   Genes: A4C44_RS19865

24. Hexokinase (D-Glucose:ATP) (HEX1), EC 2.7.1.1, 2.7.1.2
   ATP + D-glucose => ADP + D-Glucose 6-phosphate + H+  (cytosol)
   Genes: A4C44_RS07440

25. Enolase (ENO), EC 4.2.1.11
   D-Glycerate 2-phosphate <=> H2O + Phosphoenolpyruvate  (cytosol)
   Genes: A4C44_RS05525

26. Pyruvate Kinase (PYK), EC 2.7.1.40
   ADP + H+ + Phosphoenolpyruvate => ATP + Pyruvate  (cytosol)
   Genes: A4C44_RS11390 or A4C44_RS12365

27. L-Lactate Dehydrogenase (LDH_L), EC 1.1.1.27
   L-lactate + NAD+ <=> H+ + NADH + Pyruvate  (cytosol)
   Genes: A4C44_RS01030

28. phosphoenolpyruvate synthase (PPS), EC 2.7.9.2
   ATP + H2O + Pyruvate => AMP + 2 H+ + Phosphoenolpyruvate + phosphate  (cytosol)
   Genes: A4C44_RS12225

29. fructose-1-phosphate kinase (FRUK), EC 2.7.1.56
   ATP + D-Fructose 1-phosphate => ADP + D-Fructose 1,6-bisphosphate + H+  (cytosol)
   Genes: unknown gene and A4C44_RS08560

30. Glucose-1-phosphatase, irreversible (G1PPi)
   D-Glucose 1-phosphate + H2O => D-glucose + phosphate  (cytosol)
   Genes: A4C44_RS18000

31. glucose-1-phosphate adenylyltransferase (GLGC), EC 2.7.7.27
   ATP + D-Glucose 1-phosphate + H+ => ADP alpha-D-glucoside(2-) + Diphosphate  (cytosol)
   Genes: unknown gene and A4C44_RS02140

32. ATPD-glucose 6-phosphotransferase (HEXb), EC 2.7.1.1
   ATP + beta D-glucose => ADP + beta-D-glucose 6-phosphate + H+  (cytosol)
   Genes: A4C44_RS07440

33. Phosphofructokinase (PFK_2), EC 2.7.1.11
   ATP + D-Tagatose 6-phosphate => ADP + H+ + D-Tagatose 1,6-biphosphate  (cytosol)
   Genes: (A4C44_RS08560 and unknown gene) or A4C44_RS26640